One subsystem of AGORA2 Staphylococcus aureus subsp aureus VCU006, a genome-scale metabolic model of Staphylococcus aureus subsp aureus VCU006, version 2.01: 3 reactions and 4 genes.

1. 4-Hydroxy-L-threonine synthase, EC 4.2.3.1
   Water + O-Phospho-4-hydroxy-L-threonine => 4-Hydroxy-L-threonine + hydrogenphosphate  (cytosol)
   Genes: SEVCU006_RS13125
   MetaNetX MNXR239

2. Erythrose 4-phosphate dehydrogenase, EC 1.2.1.72
   D-Erythrose 4-phosphate + Water + Nicotinamide adenine dinucleotide <=> 4-Phospho-D-erythronate + 2 proton + Nicotinamide adenine dinucleotide - reduced  (cytosol)
   Genes: 904313.3.2263.peg
   MetaNetX MNXR1822

3. Pyridoxine biosynthesis glutamine amidotransferase, EC 2.4.2.-
   Glyceraldehyde 3-phosphate + L-glutamine + D-ribulose 5-phosphate(2-) => L-glutamate + 3 Water + proton + hydrogenphosphate + Pyridoxal 5-phosphate  (cytosol)
   Genes: SEVCU006_RS05060 or SEVCU006_RS05055
   MetaNetX MNXR79873

Subsystem: Vitamin B6 metabolism